L-ornithine degradation II (Stickland reaction) in an organism or community that the file does not name
Subsystem of BA (cumbof/muODE), a genome-scale metabolic model of an organism or community that the file does not name. It holds 6 reactions and 3 genes.

reaction | equation | compartment | EC | gene rule | PMID
glutamine racemase | L-Glutamine <=> D-Glutamine | cytosol | 5.1.1.10, 5.1.1.1 | AP009256_1_513 or AP009256_1_656 | -
serine racemase | L-Serine <=> D-Serine | cytosol | 5.1.1.10, 5.1.1.1 | AP009256_1_513 or AP009256_1_656 | -
ornithine racemase | Ornithine <=> D-Ornithine | cytosol | 5.1.1.10, 5.1.1.1 | AP009256_1_513 or AP009256_1_656 | -
2-Amino-3-mercaptopropionic acid racemase | L-Cysteine <=> D-Cysteine | cytosol | 5.1.1.10, 5.1.1.1 | AP009256_1_513 or AP009256_1_656 | -
Carbamoyl-phosphate:L-ornithine carbamoyltransferase | Carbamoylphosphate + Ornithine => Phosphate + H+ + Citrulline | cytosol | 2.1.3.3 | AP009256_1_958 | -
amino-acid racemase | L-Amino acid <=> D-Amino acid | cytosol | 5.1.1.10, 5.1.1.1 | AP009256_1_513 or AP009256_1_656 | -

Genes: AP009256_1_513, AP009256_1_656, AP009256_1_958